Citric Acid Cycle in an organism or community that the file does not name
Subsystem of lane122s000540_bin.2.p (franciscozorrilla/soil_auxo), a genome-scale metabolic model of an organism or community that the file does not name. It holds 9 reactions and 15 genes.
The model file names no subsystems; reactions are grouped by the subsystem or pathway that their identifiers have in BiGG, VMH, KEGG or MetaCyc, so a group may be only a fragment of its pathway.

1. Fumarase (FUM), EC 4.2.1.2
   Fumarate + H2O <=> L-Malate  (cytosol)
   Genes: NODE_3_length_989594_cov_103_351941_771

2. Malate dehydrogenase (MDH), EC 1.1.1.299, 1.1.1.37
   L-Malate + Nicotinamide adenine dinucleotide <=> H+ + Nicotinamide adenine dinucleotide - reduced + Oxaloacetate  (cytosol)
   Genes: NODE_2_length_1045098_cov_75_010510_925

3. Citrate synthase (CS), EC 2.3.3.1, 2.3.3.16, 2.3.3.3
   Acetyl-CoA + H2O + Oxaloacetate => Citrate + Coenzyme A + H+  (cytosol)
   Genes: NODE_1_length_1058893_cov_77_315366_978 or NODE_2_length_1045098_cov_75_010510_927

4. Aconitate hydratase (ACONT), EC 4.2.1.3
   Citrate <=> Isocitrate  (cytosol)
   Genes: NODE_1_length_1058893_cov_77_315366_35

5. Isocitrate dehydrogenase (NADP) (ICDHyr), EC 1.1.1.42
   Isocitrate + Nicotinamide adenine dinucleotide phosphate <=> 2-Oxoglutarate + CO2 + Nicotinamide adenine dinucleotide phosphate - reduced  (cytosol)
   Genes: NODE_2_length_1045098_cov_75_010510_926

6. 2-Oxogluterate dehydrogenase (AKGDH), EC 1.2.1.52, 1.2.4.2, 1.8.1.4, 2.3.1.61
   2-Oxoglutarate + Coenzyme A + Nicotinamide adenine dinucleotide => CO2 + Nicotinamide adenine dinucleotide - reduced + Succinyl-CoA  (cytosol)
   Genes: NODE_1_length_1058893_cov_77_315366_438 and NODE_2_length_1045098_cov_75_010510_111 and NODE_2_length_1045098_cov_75_010510_112

7. Succinyl-CoA synthetase (ADP-forming) (SUCOAS), EC 6.2.1.5
   ATP + Coenzyme A + Succinate <=> ADP + Phosphate + Succinyl-CoA  (cytosol)
   Genes: NODE_1_length_1058893_cov_77_315366_288 and NODE_1_length_1058893_cov_77_315366_289

8. 2 oxoglutarate decarboxylase (OXGDC), EC 4.1.1.71
   2-Oxoglutarate + H+ => CO2 + Succinic semialdehyde  (cytosol)
   Genes: NODE_2_length_1045098_cov_75_010510_1095

9. Succinate dehydrogenase (SUCD1), EC 1.3.5.1
   Flavin adenine dinucleotide reduced + Fumarate => Flavin adenine dinucleotide oxidized + Succinate  (cytosol)
   Genes: NODE_2_length_1045098_cov_75_010510_856 and NODE_2_length_1045098_cov_75_010510_857 and NODE_2_length_1045098_cov_75_010510_858

Genes: NODE_1_length_1058893_cov_77_315366_35, NODE_1_length_1058893_cov_77_315366_438, NODE_2_length_1045098_cov_75_010510_111, NODE_2_length_1045098_cov_75_010510_112, NODE_1_length_1058893_cov_77_315366_978, NODE_2_length_1045098_cov_75_010510_927, NODE_3_length_989594_cov_103_351941_771, NODE_2_length_1045098_cov_75_010510_926, NODE_2_length_1045098_cov_75_010510_925, NODE_2_length_1045098_cov_75_010510_1095, NODE_2_length_1045098_cov_75_010510_856, NODE_2_length_1045098_cov_75_010510_857, NODE_2_length_1045098_cov_75_010510_858, NODE_1_length_1058893_cov_77_315366_288, NODE_1_length_1058893_cov_77_315366_289